One subsystem of Path2Models BMID000000140499, a genome-scale metabolic model of Bacillus cereus (strain AH820): 44 reactions and 5795 genes (part 2 of 10).
The model assigns no subsystems; reactions are grouped by the KEGG pathway of their KEGG reaction, so a group may be only a fragment of its pathway. Arrows are two-way because the pipeline did not curate directions.

reaction | equation | compartment | EC | gene rule | PMID
(continued) or MetaCyc_GHSL_1385_MONOMER_694 or MetaCyc_GHSL_1385_MONOMER_695 or MetaCyc_GHSL_1385_MONOMER_696 or MetaCyc_GHSL_1385_MONOMER_697 or MetaCyc_GHSL_1385_MONOMER_698 or MetaCyc_GHSL_1385_MONOMER_699 or MetaCyc_GHSL_1385_MONOMER_700 or MetaCyc_GHSL_1385_MONOMER_701 or MetaCyc_GHSL_1385_MONOMER_702 or MetaCyc_GHSL_1385_MONOMER_703 or MetaCyc_GHSL_1385_MONOMER_704 or MetaCyc_GHSL_1385_MONOMER_705 or MetaCyc_GHSL_1385_MONOMER_706 or MetaCyc_GHSL_1385_MONOMER_707 or MetaCyc_GHSL_1385_MONOMER_708 or MetaCyc_GHSL_1385_MONOMER_709 or MetaCyc_GHSL_1385_MONOMER_710 or MetaCyc_GHSL_1385_MONOMER_711 or MetaCyc_GHSL_1385_MONOMER_712 or MetaCyc_GHSL_1385_MONOMER_713 or MetaCyc_GHSL_1385_MONOMER_714 or MetaCyc_GHSL_1385_MONOMER_715 or MetaCyc_GHSL_1385_MONOMER_716 or MetaCyc_GHSL_1385_MONOMER_717 or MetaCyc_GHSL_1385_MONOMER_718 or MetaCyc_GHSL_1385_MONOMER_719 or MetaCyc_GHSL_1385_MONOMER_720 or MetaCyc_GHSL_1385_MONOMER_721 or MetaCyc_GHSL_1385_MONOMER_722 or MetaCyc_GHSL_1385_MONOMER_723 or MetaCyc_GHSL_1385_MONOMER_724 or MetaCyc_GHSL_1385_MONOMER_725 or MetaCyc_GHSL_1385_MONOMER_726 or MetaCyc_GHSL_1385_MONOMER_727 or MetaCyc_GHSL_1385_MONOMER_728 or MetaCyc_GHSL_1385_MONOMER_729 or MetaCyc_GHSL_1385_MONOMER_730 or MetaCyc_GHSL_1385_MONOMER_731 or MetaCyc_GHSL_1385_MONOMER_732 or MetaCyc_GHSL_1385_MONOMER_733 or MetaCyc_GHSL_1385_MONOMER_734 or MetaCyc_GHSL_1385_MONOMER_735 or MetaCyc_GHSL_1385_MONOMER_736 or MetaCyc_GHSL_1385_MONOMER_737 or MetaCyc_GHSL_1385_MONOMER_738 or MetaCyc_GHSL_1385_MONOMER_739 or MetaCyc_GHSL_1385_MONOMER_740 or MetaCyc_GHSL_1385_MONOMER_741 or MetaCyc_GHSL_1385_MONOMER_742 or MetaCyc_GHSL_1385_MONOMER_743 or MetaCyc_GHSL_1385_MONOMER_744 or MetaCyc_GHSL_1385_MONOMER_745 or MetaCyc_GHSL_1385_MONOMER_746 or MetaCyc_GHSL_1385_MONOMER_747 or MetaCyc_GHSL_1385_MONOMER_748 or MetaCyc_GHSL_1385_MONOMER_749 or MetaCyc_GHSL_1385_MONOMER_750 or MetaCyc_GHSL_1385_MONOMER_751 or MetaCyc_GHSL_1385_MONOMER_752 or MetaCyc_GHSL_1385_MONOMER_753 or MetaCyc_GHSL_1385_MONOMER_754 or MetaCyc_GHSL_1385_MONOMER_755 or MetaCyc_GHSL_1385_MONOMER_756 or MetaCyc_GHSL_1385_MONOMER_757 or MetaCyc_GHSL_1385_MONOMER_758 or MetaCyc_GHSL_1385_MONOMER_759 or MetaCyc_GHSL_1385_MONOMER_760 or MetaCyc_GHSL_1385_MONOMER_761 or MetaCyc_GHSL_1385_MONOMER_762 or MetaCyc_GHSL_1385_MONOMER_763 or MetaCyc_GHSL_1385_MONOMER_764 or MetaCyc_GHSL_1385_MONOMER_765 or MetaCyc_GHSL_1385_MONOMER_766 or MetaCyc_GHSL_1385_MONOMER_767 or MetaCyc_GHSL_1385_MONOMER_768 or MetaCyc_GHSL_1385_MONOMER_769 or MetaCyc_GHSL_1385_MONOMER_770 or MetaCyc_GHSL_1385_MONOMER_771 or MetaCyc_GHSL_1385_MONOMER_772 or MetaCyc_GHSL_1385_MONOMER_773 or MetaCyc_GHSL_1385_MONOMER_774 or MetaCyc_GHSL_1385_MONOMER_775 or MetaCyc_GHSL_1385_MONOMER_776 or MetaCyc_GHSL_1385_MONOMER_777 or MetaCyc_GHSL_1385_MONOMER_778 or MetaCyc_GHSL_1385_MONOMER_779 or MetaCyc_GHSL_1385_MONOMER_780 or MetaCyc_GHSL_1385_MONOMER_781 or MetaCyc_GHSL_1385_MONOMER_782 or MetaCyc_GHSL_1385_MONOMER_783 or MetaCyc_GHSL_1385_MONOMER_784 or MetaCyc_GHSL_1385_MONOMER_785 or MetaCyc_GHSL_1385_MONOMER_786 or MetaCyc_GHSL_1385_MONOMER_787 or MetaCyc_GHSL_1385_MONOMER_788 or MetaCyc_GHSL_1385_MONOMER_789 or MetaCyc_GHSL_1385_MONOMER_790 or MetaCyc_GHSL_1385_MONOMER_791 or MetaCyc_GHSL_1385_MONOMER_792 or MetaCyc_GHSL_1385_MONOMER_793 or MetaCyc_GHSL_1385_MONOMER_794 or MetaCyc_GHSL_1385_MONOMER_795 or MetaCyc_GHSL_1385_MONOMER_796 or MetaCyc_GHSL_1385_MONOMER_797 or MetaCyc_GHSL_1385_MONOMER_798 or MetaCyc_GHSL_1385_MONOMER_799 or MetaCyc_GHSL_1385_MONOMER_800 or MetaCyc_GHSL_1385_MONOMER_801 or MetaCyc_GHSL_1385_MONOMER_802 or MetaCyc_GHSL_1385_MONOMER_803 or MetaCyc_GHSL_1385_MONOMER_804 or MetaCyc_GHSL_1385_MONOMER_805 or MetaCyc_GHSL_1385_MONOMER_806 or MetaCyc_GHSL_1385_MONOMER_807 or MetaCyc_GHSL_1385_MONOMER_808 or MetaCyc_GHSL_1385_MONOMER_809 or MetaCyc_GHSL_1385_MONOMER_810 or MetaCyc_GHSL_1385_MONOMER_811 or MetaCyc_GHSL_1385_MONOMER_812 or MetaCyc_GHSL_1385_MONOMER_813 or MetaCyc_GHSL_1385_MONOMER_814 or MetaCyc_GHSL_1385_MONOMER_815 or MetaCyc_GHSL_1385_MONOMER_816 or MetaCyc_GHSL_1385_MONOMER_817 or MetaCyc_GHSL_1385_MONOMER_818 or MetaCyc_GHSL_1385_MONOMER_819 or MetaCyc_GHSL_1385_MONOMER_820 or MetaCyc_GHSL_1385_MONOMER_821 or MetaCyc_GHSL_1385_MONOMER_822 or MetaCyc_GHSL_1385_MONOMER_823 or MetaCyc_GHSL_1385_MONOMER_824 or MetaCyc_GHSL_1385_MONOMER_825 or MetaCyc_GHSL_1385_MONOMER_826 or MetaCyc_GHSL_1385_MONOMER_827 or MetaCyc_GHSL_1385_MONOMER_828 or MetaCyc_GHSL_1385_MONOMER_829 or MetaCyc_GHSL_1385_MONOMER_830 or MetaCyc_GHSL_1385_MONOMER_831 or MetaCyc_GHSL_1385_MONOMER_832 or MetaCyc_GHSL_1385_MONOMER_833 or MetaCyc_GHSL_1385_MONOMER_834 or MetaCyc_GHSL_1385_MONOMER_835 or MetaCyc_GHSL_1385_MONOMER_836 or MetaCyc_GHSL_1385_MONOMER_837 or MetaCyc_GHSL_1385_MONOMER_838 or MetaCyc_GHSL_1385_MONOMER_839 or MetaCyc_GHSL_1385_MONOMER_840 or MetaCyc_GHSL_1385_MONOMER_841 or MetaCyc_GHSL_1385_MONOMER_842 or MetaCyc_GHSL_1385_MONOMER_843 or MetaCyc_GHSL_1385_MONOMER_844 or MetaCyc_GHSL_1385_MONOMER_845 or MetaCyc_GHSL_1385_MONOMER_846 or MetaCyc_GHSL_1385_MONOMER_847 or MetaCyc_GHSL_1385_MONOMER_848 or MetaCyc_GHSL_1385_MONOMER_849 or MetaCyc_GHSL_1385_MONOMER_850 or MetaCyc_GHSL_1385_MONOMER_851 or MetaCyc_GHSL_1385_MONOMER_852 or MetaCyc_GHSL_1385_MONOMER_853 or MetaCyc_GHSL_1385_MONOMER_854 or MetaCyc_GHSL_1385_MONOMER_855 or MetaCyc_GHSL_1385_MONOMER_856 or MetaCyc_GHSL_1385_MONOMER_857 or MetaCyc_GHSL_1385_MONOMER_858 or MetaCyc_GHSL_1385_MONOMER_859 or MetaCyc_GHSL_1385_MONOMER_860 or MetaCyc_GHSL_1385_MONOMER_861 or MetaCyc_GHSL_1385_MONOMER_862 or MetaCyc_GHSL_1385_MONOMER_863 or MetaCyc_GHSL_1385_MONOMER_864 or MetaCyc_GHSL_1385_MONOMER_865 or MetaCyc_GHSL_1385_MONOMER_866 or MetaCyc_GHSL_1385_MONOMER_867 or MetaCyc_GHSL_1385_MONOMER_868 or MetaCyc_GHSL_1385_MONOMER_869 or MetaCyc_GHSL_1385_MONOMER_870 or MetaCyc_GHSL_1385_MONOMER_871 or MetaCyc_GHSL_1385_MONOMER_872 or MetaCyc_GHSL_1385_MONOMER_873 or MetaCyc_GHSL_1385_MONOMER_874 or MetaCyc_GHSL_1385_MONOMER_875 or MetaCyc_GHSL_1385_MONOMER_876 or MetaCyc_GHSL_1385_MONOMER_877 or MetaCyc_GHSL_1385_MONOMER_878 or MetaCyc_GHSL_1385_MONOMER_879 or MetaCyc_GHSL_1385_MONOMER_880 or MetaCyc_GHSL_1385_MONOMER_881 or MetaCyc_GHSL_1385_MONOMER_882 or MetaCyc_GHSL_1385_MONOMER_883 or MetaCyc_GHSL_1385_MONOMER_884 or MetaCyc_GHSL_1385_MONOMER_885 or MetaCyc_GHSL_1385_MONOMER_886 or MetaCyc_GHSL_1385_MONOMER_887 or MetaCyc_GHSL_1385_MONOMER_888 or MetaCyc_GHSL_1385_MONOMER_889 or MetaCyc_GHSL_1385_MONOMER_890 or MetaCyc_GHSL_1385_MONOMER_891 or MetaCyc_GHSL_1385_MONOMER_892 or MetaCyc_GHSL_1385_MONOMER_893 or MetaCyc_GHSL_1385_MONOMER_894 or MetaCyc_GHSL_1385_MONOMER_895 or MetaCyc_GHSL_1385_MONOMER_896 or MetaCyc_GHSL_1385_MONOMER_897 or MetaCyc_GHSL_1385_MONOMER_898 or MetaCyc_GHSL_1385_MONOMER_899 or MetaCyc_GHSL_1385_MONOMER_900 or MetaCyc_GHSL_1385_MONOMER_901 or MetaCyc_GHSL_1385_MONOMER_902 or MetaCyc_GHSL_1385_MONOMER_903 or MetaCyc_GHSL_1385_MONOMER_904 or MetaCyc_GHSL_1385_MONOMER_905 or MetaCyc_GHSL_1385_MONOMER_906 or MetaCyc_GHSL_1385_MONOMER_907 or MetaCyc_GHSL_1385_MONOMER_908 or MetaCyc_GHSL_1385_MONOMER_909 or MetaCyc_GHSL_1385_MONOMER_910 or MetaCyc_GHSL_1385_MONOMER_911 or MetaCyc_GHSL_1385_MONOMER_912 or MetaCyc_GHSL_1385_MONOMER_913 or MetaCyc_GHSL_1385_MONOMER_914 or MetaCyc_GHSL_1385_MONOMER_915 or MetaCyc_GHSL_1385_MONOMER_916 or MetaCyc_GHSL_1385_MONOMER_917 or MetaCyc_GHSL_1385_MONOMER_918 or MetaCyc_GHSL_1385_MONOMER_919 or MetaCyc_GHSL_1385_MONOMER_920 or MetaCyc_GHSL_1385_MONOMER_921 or MetaCyc_GHSL_1385_MONOMER_922 or MetaCyc_GHSL_1385_MONOMER_923 or MetaCyc_GHSL_1385_MONOMER_924 or MetaCyc_GHSL_1385_MONOMER_925 or MetaCyc_GHSL_1385_MONOMER_926 or MetaCyc_GHSL_1385_MONOMER_927 or MetaCyc_GHSL_1385_MONOMER_928 or MetaCyc_GHSL_1385_MONOMER_929 or MetaCyc_GHSL_1385_MONOMER_930 or MetaCyc_GHSL_1385_MONOMER_931 or MetaCyc_GHSL_1385_MONOMER_932 or MetaCyc_GHSL_1385_MONOMER_933 or MetaCyc_GHSL_1385_MONOMER_934 or MetaCyc_GHSL_1385_MONOMER_935 or MetaCyc_GHSL_1385_MONOMER_936 or MetaCyc_GHSL_1385_MONOMER_937 or MetaCyc_GHSL_1385_MONOMER_938 or MetaCyc_GHSL_1385_MONOMER_939 or MetaCyc_GHSL_1385_MONOMER_940 or MetaCyc_GHSL_1385_MONOMER_941 or MetaCyc_GHSL_1385_MONOMER_942 or MetaCyc_GHSL_1385_MONOMER_943 or MetaCyc_GHSL_1385_MONOMER_944 or MetaCyc_GHSL_1385_MONOMER_945 or MetaCyc_GHSL_1385_MONOMER_946 or MetaCyc_GHSL_1385_MONOMER_947 or MetaCyc_GHSL_1385_MONOMER_948 or MetaCyc_GHSL_1385_MONOMER_949 or MetaCyc_GHSL_1385_MONOMER_950 or MetaCyc_GHSL_1385_MONOMER_951 or MetaCyc_GHSL_1385_MONOMER_952 or MetaCyc_GHSL_1385_MONOMER_953 or MetaCyc_GHSL_1385_MONOMER_954 or MetaCyc_GHSL_1385_MONOMER_955 or MetaCyc_GHSL_1385_MONOMER_956 or MetaCyc_GHSL_1385_MONOMER_957 or MetaCyc_GHSL_1385_MONOMER_958 or MetaCyc_GHSL_1385_MONOMER_959 or MetaCyc_GHSL_1385_MONOMER_960 or MetaCyc_GHSL_1385_MONOMER_961 or MetaCyc_GHSL_1385_MONOMER_962 or MetaCyc_GHSL_1385_MONOMER_963 or MetaCyc_GHSL_1385_MONOMER_964 or MetaCyc_GHSL_1385_MONOMER_965 or MetaCyc_GHSL_1385_MONOMER_966 or MetaCyc_GHSL_1385_MONOMER_967 or MetaCyc_GHSL_1385_MONOMER_968 or MetaCyc_GHSL_1385_MONOMER_969 or MetaCyc_GHSL_1385_MONOMER_970 or MetaCyc_GHSL_1385_MONOMER_971 or MetaCyc_GHSL_1385_MONOMER_972 or MetaCyc_GHSL_1385_MONOMER_973 or MetaCyc_GHSL_1385_MONOMER_974 or MetaCyc_GHSL_1385_MONOMER_975 or MetaCyc_GHSL_1385_MONOMER_976 or MetaCyc_GHSL_1385_MONOMER_977 or MetaCyc_GHSL_1385_MONOMER_978 or MetaCyc_GHSL_1385_MONOMER_979 or MetaCyc_GHSL_1385_MONOMER_980 or MetaCyc_GHSL_1385_MONOMER_981 or MetaCyc_GHSL_1385_MONOMER_982 or MetaCyc_GHSL_1385_MONOMER_983 or MetaCyc_GHSL_1385_MONOMER_984 or MetaCyc_GHSL_1385_MONOMER_985 or MetaCyc_GHSL_1385_MONOMER_986 or MetaCyc_GHSL_1385_MONOMER_987 or MetaCyc_GHSL_1385_MONOMER_988 or MetaCyc_GHSL_1385_MONOMER_989 or MetaCyc_GHSL_1385_MONOMER_990 or MetaCyc_GHSL_1385_MONOMER_991 or MetaCyc_GHSL_1385_MONOMER_992 or MetaCyc_GHSL_1385_MONOMER_993 or MetaCyc_GHSL_1385_MONOMER_994 or MetaCyc_GHSL_1385_MONOMER_995 or MetaCyc_GHSL_1385_MONOMER_996 or MetaCyc_GHSL_1385_MONOMER_997 or MetaCyc_GHSL_1385_MONOMER_998 or MetaCyc_GHSL_1385_MONOMER_999 or MetaCyc_GHSL_1385_MONOMER_1000 or MetaCyc_GHSL_1385_MONOMER_1001 or MetaCyc_GHSL_1385_MONOMER_1002 or MetaCyc_GHSL_1385_MONOMER_1003 or MetaCyc_GHSL_1385_MONOMER_1004 or MetaCyc_GHSL_1385_MONOMER_1005 or MetaCyc_GHSL_1385_MONOMER_1006 or MetaCyc_GHSL_1385_MONOMER_1007 or MetaCyc_GHSL_1385_MONOMER_1008 or MetaCyc_GHSL_1385_MONOMER_1009 or MetaCyc_GHSL_1385_MONOMER_1010 or MetaCyc_GHSL_1385_MONOMER_1011 or MetaCyc_GHSL_1385_MONOMER_1012 or MetaCyc_GHSL_1385_MONOMER_1013 or MetaCyc_GHSL_1385_MONOMER_1014 or MetaCyc_GHSL_1385_MONOMER_1015 or MetaCyc_GHSL_1385_MONOMER_1016 or MetaCyc_GHSL_1385_MONOMER_1017 or MetaCyc_GHSL_1385_MONOMER_1018 or MetaCyc_GHSL_1385_MONOMER_1019 or MetaCyc_GHSL_1385_MONOMER_1020 or MetaCyc_GHSL_1385_MONOMER_1021 or MetaCyc_GHSL_1385_MONOMER_1022 or MetaCyc_GHSL_1385_MONOMER_1023 or MetaCyc_GHSL_1385_MONOMER_1024 or MetaCyc_GHSL_1385_MONOMER_1025 or MetaCyc_GHSL_1385_MONOMER_1026 or MetaCyc_GHSL_1385_MONOMER_1027 or MetaCyc_GHSL_1385_MONOMER_1028 or MetaCyc_GHSL_1385_MONOMER_1029 or MetaCyc_GHSL_1385_MONOMER_1030 or MetaCyc_GHSL_1385_MONOMER_1031 or MetaCyc_GHSL_1385_MONOMER_1032 or MetaCyc_GHSL_1385_MONOMER_1033 or MetaCyc_GHSL_1385_MONOMER_1034 or MetaCyc_GHSL_1385_MONOMER_1035 or MetaCyc_GHSL_1385_MONOMER_1036 or MetaCyc_GHSL_1385_MONOMER_1037 or MetaCyc_GHSL_1385_MONOMER_1038 or MetaCyc_GHSL_1385_MONOMER_1039 or MetaCyc_GHSL_1385_MONOMER_1040 or MetaCyc_GHSL_1385_MONOMER_1041 or MetaCyc_GHSL_1385_MONOMER_1042 or MetaCyc_GHSL_1385_MONOMER_1043 or MetaCyc_GHSL_1385_MONOMER_1044 or MetaCyc_GHSL_1385_MONOMER_1045 or MetaCyc_GHSL_1385_MONOMER_1046 or MetaCyc_GHSL_1385_MONOMER_1047 or MetaCyc_GHSL_1385_MONOMER_1048 or MetaCyc_GHSL_1385_MONOMER_1049 or MetaCyc_GHSL_1385_MONOMER_1050 or MetaCyc_GHSL_1385_MONOMER_1051 or MetaCyc_GHSL_1385_MONOMER_1052 or MetaCyc_GHSL_1385_MONOMER_1053 or MetaCyc_GHSL_1385_MONOMER_1054 or MetaCyc_GHSL_1385_MONOMER_1055 or MetaCyc_GHSL_1385_MONOMER_1056 or MetaCyc_GHSL_1385_MONOMER_1057 or MetaCyc_GHSL_1385_MONOMER_1058 or MetaCyc_GHSL_1385_MONOMER_1059 or MetaCyc_GHSL_1385_MONOMER_1060 or MetaCyc_GHSL_1385_MONOMER_1061 or MetaCyc_GHSL_1385_MONOMER_1062 or MetaCyc_GHSL_1385_MONOMER_1063 or MetaCyc_GHSL_1385_MONOMER_1064 or MetaCyc_GHSL_1385_MONOMER_1065 or MetaCyc_GHSL_1385_MONOMER_1066 or MetaCyc_GHSL_1385_MONOMER_1067 or MetaCyc_GHSL_1385_MONOMER_1068 or MetaCyc_GHSL_1385_MONOMER_1069 or MetaCyc_GHSL_1385_MONOMER_1070 or MetaCyc_GHSL_1385_MONOMER_1071 or MetaCyc_GHSL_1385_MONOMER_1072 or MetaCyc_GHSL_1385_MONOMER_1073 or MetaCyc_GHSL_1385_MONOMER_1074 or MetaCyc_GHSL_1385_MONOMER_1075 or MetaCyc_GHSL_1385_MONOMER_1076 or MetaCyc_GHSL_1385_MONOMER_1077 or MetaCyc_GHSL_1385_MONOMER_1078 or MetaCyc_GHSL_1385_MONOMER_1079 or MetaCyc_GHSL_1385_MONOMER_1080 or MetaCyc_GHSL_1385_MONOMER_1081 or MetaCyc_GHSL_1385_MONOMER_1082 or MetaCyc_GHSL_1385_MONOMER_1083 or MetaCyc_GHSL_1385_MONOMER_1084 or MetaCyc_GHSL_1385_MONOMER_1085 or MetaCyc_GHSL_1385_MONOMER_1086 or MetaCyc_GHSL_1385_MONOMER_1087 or MetaCyc_GHSL_1385_MONOMER_1088 or MetaCyc_GHSL_1385_MONOMER_1089 or MetaCyc_GHSL_1385_MONOMER_1090 or MetaCyc_GHSL_1385_MONOMER_1091 or MetaCyc_GHSL_1385_MONOMER_1092 or MetaCyc_GHSL_1385_MONOMER_1093 or MetaCyc_GHSL_1385_MONOMER_1094 or MetaCyc_GHSL_1385_MONOMER_1095 or MetaCyc_GHSL_1385_MONOMER_1096 or MetaCyc_GHSL_1385_MONOMER_1097 or MetaCyc_GHSL_1385_MONOMER_1098 or MetaCyc_GHSL_1385_MONOMER_1099 or MetaCyc_GHSL_1385_MONOMER_1100 or MetaCyc_GHSL_1385_MONOMER_1101 or MetaCyc_GHSL_1385_MONOMER_1102 or MetaCyc_GHSL_1385_MONOMER_1103 or MetaCyc_GHSL_1385_MONOMER_1104 or MetaCyc_GHSL_1385_MONOMER_1105 or MetaCyc_GHSL_1385_MONOMER_1106 or MetaCyc_GHSL_1385_MONOMER_1107 or MetaCyc_GHSL_1385_MONOMER_1108 or MetaCyc_GHSL_1385_MONOMER_1109 or MetaCyc_GHSL_1385_MONOMER_1110 or MetaCyc_GHSL_1385_MONOMER_1111 or MetaCyc_GHSL_1385_MONOMER_1112 or MetaCyc_GHSL_1385_MONOMER_1113 or MetaCyc_GHSL_1385_MONOMER_1114 or MetaCyc_GHSL_1385_MONOMER_1115 or MetaCyc_GHSL_1385_MONOMER_1116 or MetaCyc_GHSL_1385_MONOMER_1117 or MetaCyc_GHSL_1385_MONOMER_1118 or MetaCyc_GHSL_1385_MONOMER_1119 or MetaCyc_GHSL_1385_MONOMER_1120 or MetaCyc_GHSL_1385_MONOMER_1121 or MetaCyc_GHSL_1385_MONOMER_1122 or MetaCyc_GHSL_1385_MONOMER_1123 or MetaCyc_GHSL_1385_MONOMER_1124 or MetaCyc_GHSL_1385_MONOMER_1125 or MetaCyc_GHSL_1385_MONOMER_1126 or MetaCyc_GHSL_1385_MONOMER_1127 or MetaCyc_GHSL_1385_MONOMER_1128 or MetaCyc_GHSL_1385_MONOMER_1129 or MetaCyc_GHSL_1385_MONOMER_1130 or MetaCyc_GHSL_1385_MONOMER_1131 or MetaCyc_GHSL_1385_MONOMER_1132 or MetaCyc_GHSL_1385_MONOMER_1133 or MetaCyc_GHSL_1385_MONOMER_1134 or MetaCyc_GHSL_1385_MONOMER_1135 or MetaCyc_GHSL_1385_MONOMER_1136 or MetaCyc_GHSL_1385_MONOMER_1137 or MetaCyc_GHSL_1385_MONOMER_1138 or MetaCyc_GHSL_1385_MONOMER_1139 or MetaCyc_GHSL_1385_MONOMER_1140 or MetaCyc_GHSL_1385_MONOMER_1141 or MetaCyc_GHSL_1385_MONOMER_1142 or MetaCyc_GHSL_1385_MONOMER_1143 or MetaCyc_GHSL_1385_MONOMER_1144 or MetaCyc_GHSL_1385_MONOMER_1145 or MetaCyc_GHSL_1385_MONOMER_1146 or MetaCyc_GHSL_1385_MONOMER_1147 or MetaCyc_GHSL_1385_MONOMER_1148 or MetaCyc_GHSL_1385_MONOMER_1149 or MetaCyc_GHSL_1385_MONOMER_1150 or MetaCyc_GHSL_1385_MONOMER_1151 or MetaCyc_GHSL_1385_MONOMER_1152 or MetaCyc_GHSL_1385_MONOMER_1153 or MetaCyc_GHSL_1385_MONOMER_1154 or MetaCyc_GHSL_1385_MONOMER_1155 or MetaCyc_GHSL_1385_MONOMER_1156 or MetaCyc_GHSL_1385_MONOMER_1157 or MetaCyc_GHSL_1385_MONOMER_1158 or MetaCyc_GHSL_1385_MONOMER_1159 or MetaCyc_GHSL_1385_MONOMER_1160 or MetaCyc_GHSL_1385_MONOMER_1161 or MetaCyc_GHSL_1385_MONOMER_1162 or MetaCyc_GHSL_1385_MONOMER_1163 or MetaCyc_GHSL_1385_MONOMER_1164 or MetaCyc_GHSL_1385_MONOMER_1165 or MetaCyc_GHSL_1385_MONOMER_1166 or MetaCyc_GHSL_1385_MONOMER_1167 or MetaCyc_GHSL_1385_MONOMER_1168 or MetaCyc_GHSL_1385_MONOMER_1169 or MetaCyc_GHSL_1385_MONOMER_1170 or MetaCyc_GHSL_1385_MONOMER_1171 or MetaCyc_GHSL_1385_MONOMER_1172 or MetaCyc_GHSL_1385_MONOMER_1173 or MetaCyc_GHSL_1385_MONOMER_1174 or MetaCyc_GHSL_1385_MONOMER_1175 or MetaCyc_GHSL_1385_MONOMER_1176 or MetaCyc_GHSL_1385_MONOMER_1177 or MetaCyc_GHSL_1385_MONOMER_1178 or MetaCyc_GHSL_1385_MONOMER_1179 or MetaCyc_GHSL_1385_MONOMER_1180 or MetaCyc_GHSL_1385_MONOMER_1181 or MetaCyc_GHSL_1385_MONOMER_1182 or MetaCyc_GHSL_1385_MONOMER_1183 or MetaCyc_GHSL_1385_MONOMER_1184 or MetaCyc_GHSL_1385_MONOMER_1185 or MetaCyc_GHSL_1385_MONOMER_1186 or MetaCyc_GHSL_1385_MONOMER_1187 or MetaCyc_GHSL_1385_MONOMER_1188 or MetaCyc_GHSL_1385_MONOMER_1189 or MetaCyc_GHSL_1385_MONOMER_1190 or MetaCyc_GHSL_1385_MONOMER_1191 or MetaCyc_GHSL_1385_MONOMER_1192 or MetaCyc_GHSL_1385_MONOMER_1193 or MetaCyc_GHSL_1385_MONOMER_1194 or MetaCyc_GHSL_1385_MONOMER_1195 or MetaCyc_GHSL_1385_MONOMER_1196 or MetaCyc_GHSL_1385_MONOMER_1197 or MetaCyc_GHSL_1385_MONOMER_1198 or MetaCyc_GHSL_1385_MONOMER_1199 or MetaCyc_GHSL_1385_MONOMER_1200 or MetaCyc_GHSL_1385_MONOMER_1201 or MetaCyc_GHSL_1385_MONOMER_1202 or MetaCyc_GHSL_1385_MONOMER_1203 or MetaCyc_GHSL_1385_MONOMER_1204 or MetaCyc_GHSL_1385_MONOMER_1205 or MetaCyc_GHSL_1385_MONOMER_1206 or MetaCyc_GHSL_1385_MONOMER_1207 or MetaCyc_GHSL_1385_MONOMER_1208 or MetaCyc_GHSL_1385_MONOMER_1209 or MetaCyc_GHSL_1385_MONOMER_1210 or MetaCyc_GHSL_1385_MONOMER_1211 or MetaCyc_GHSL_1385_MONOMER_1212 or MetaCyc_GHSL_1385_MONOMER_1213 or MetaCyc_GHSL_1385_MONOMER_1214 or MetaCyc_GHSL_1385_MONOMER_1215 or MetaCyc_GHSL_1385_MONOMER_1216 or MetaCyc_GHSL_1385_MONOMER_1217 or MetaCyc_GHSL_1385_MONOMER_1218 or MetaCyc_GHSL_1385_MONOMER_1219 or MetaCyc_GHSL_1385_MONOMER_1220 or MetaCyc_GHSL_1385_MONOMER_1221 or MetaCyc_GHSL_1385_MONOMER_1222 or MetaCyc_GHSL_1385_MONOMER_1223 or MetaCyc_GHSL_1385_MONOMER_1224 or MetaCyc_GHSL_1385_MONOMER_1225 or MetaCyc_GHSL_1385_MONOMER_1226 or MetaCyc_GHSL_1385_MONOMER_1227 or MetaCyc_GHSL_1385_MONOMER_1228 or MetaCyc_GHSL_1385_MONOMER_1229 or MetaCyc_GHSL_1385_MONOMER_1230 or MetaCyc_GHSL_1385_MONOMER_1231 or MetaCyc_GHSL_1385_MONOMER_1232 or MetaCyc_GHSL_1385_MONOMER_1233 or MetaCyc_GHSL_1385_MONOMER_1234 or MetaCyc_GHSL_1385_MONOMER_1235 or MetaCyc_GHSL_1385_MONOMER_1236 or MetaCyc_GHSL_1385_MONOMER_1237 or MetaCyc_GHSL_1385_MONOMER_1238 or MetaCyc_GHSL_1385_MONOMER_1239 or MetaCyc_GHSL_1385_MONOMER_1240 or MetaCyc_GHSL_1385_MONOMER_1241 or MetaCyc_GHSL_1385_MONOMER_1242 or MetaCyc_GHSL_1385_MONOMER_1243 or MetaCyc_GHSL_1385_MONOMER_1244 or MetaCyc_GHSL_1385_MONOMER_1245 or MetaCyc_GHSL_1385_MONOMER_1246 or MetaCyc_GHSL_1385_MONOMER_1247 or MetaCyc_GHSL_1385_MONOMER_1248 or MetaCyc_GHSL_1385_MONOMER_1249 or MetaCyc_GHSL_1385_MONOMER_1250 or MetaCyc_GHSL_1385_MONOMER_1251 or MetaCyc_GHSL_1385_MONOMER_1252 or MetaCyc_GHSL_1385_MONOMER_1253 or MetaCyc_GHSL_1385_MONOMER_1254 or MetaCyc_GHSL_1385_MONOMER_1255 or MetaCyc_GHSL_1385_MONOMER_1256 or MetaCyc_GHSL_1385_MONOMER_1257 or MetaCyc_GHSL_1385_MONOMER_1258 or MetaCyc_GHSL_1385_MONOMER_1259 or MetaCyc_GHSL_1385_MONOMER_1260 or MetaCyc_GHSL_1385_MONOMER_1261 or MetaCyc_GHSL_1385_MONOMER_1262 or MetaCyc_GHSL_1385_MONOMER_1263 or MetaCyc_GHSL_1385_MONOMER_1264 or MetaCyc_GHSL_1385_MONOMER_1265 or MetaCyc_GHSL_1385_MONOMER_1266 or MetaCyc_GHSL_1385_MONOMER_1267 or MetaCyc_GHSL_1385_MONOMER_1268 or MetaCyc_GHSL_1385_MONOMER_1269 or MetaCyc_GHSL_1385_MONOMER_1270 or MetaCyc_GHSL_1385_MONOMER_1271 or MetaCyc_GHSL_1385_MONOMER_1272 or MetaCyc_GHSL_1385_MONOMER_1273 or MetaCyc_GHSL_1385_MONOMER_1274 or MetaCyc_GHSL_1385_MONOMER_1275 or MetaCyc_GHSL_1385_MONOMER_1276 or MetaCyc_GHSL_1385_MONOMER_1277 or MetaCyc_GHSL_1385_MONOMER_1278 or MetaCyc_GHSL_1385_MONOMER_1279 or MetaCyc_GHSL_1385_MONOMER_1280 or MetaCyc_GHSL_1385_MONOMER_1281 or MetaCyc_GHSL_1385_MONOMER_1282 or MetaCyc_GHSL_1385_MONOMER_1283 or MetaCyc_GHSL_1385_MONOMER_1284 or MetaCyc_GHSL_1385_MONOMER_1285 or MetaCyc_GHSL_1385_MONOMER_1286 or MetaCyc_GHSL_1385_MONOMER_1287 or MetaCyc_GHSL_1385_MONOMER_1288 or MetaCyc_GHSL_1385_MONOMER_1289

Subsystem: Pyruvate metabolism